Arginine and proline metabolism in Peptoniphilus obesi ph1
Subsystem of 1118062.3 (emmamglass/ProbioticsAndWomensHealth), a genome-scale metabolic model of Peptoniphilus obesi ph1. It holds 19 reactions and 20 genes.
The model file names no subsystems; reactions are grouped by the subsystem or pathway that their identifiers have in BiGG, VMH, KEGG or MetaCyc, so a group may be only a fragment of its pathway.
Gene identifiers with a prefix, such as tphg:FUT81_04195, appear to be sequence matches in KEGG and can belong to other species.

1. 4-Guanidinobutanamide amidohydrolase (rxn38142_c), EC 3.5.1.4
   4-Guanidinobutanamide + H2O -> 4-Guanidinobutanoate + NH3  (cytosol)
   Genes: tphg:FUT81_04195 or pjd:Pjdr2_0528 or ped:ING2D1G_0115 or paea:R70723_07540 or paee:R70331_07235 or lagg:B0E33_10030

2. L-Glutamate 5-semialdehyde:NAD+ oxidoreductase (rxn33820_c), EC 1.2.1.88, 1.5.1.12
   L-Glutamate5-semialdehyde + H2O + NAD <-> NADH + L-Glutamate + 2 H+  (cytosol)
   Genes: ial:IALB_1070

3. Amino-Acid N-Acetyltransferase (rxn33610_c), EC 2.3.1.1
   Acetyl-CoA + L-Glutamate -> CoA + N-Acetyl-L-glutamate + H+  (cytosol)
   Genes: ade:Adeh_1022

4. L-erythro-4-Hydroxyglutamate:2-oxoglutarate aminotransferase (rxn32253_c), EC 2.6.1.1, 2.6.1.23
   (2S,4R)-2-amino-4-hydroxypentanedioate + 2-Oxoglutarate <-> (2R)-2-hydroxy-4-oxopentanedioate + L-Glutamate  (cytosol)
   Genes: txy:Thexy_1256 or ped:ING2D1G_0033

5. L-erythro-4-Hydroxyglutamate:NAD+ oxidoreductase (rxn03424_c), EC 1.5.1.12, 1.5.99.8
   4-Hydroxy-L-glutamate + NADH + 2 H+ <-> L-4-Hydroxyglutamatesemialdehyde + H2O + NAD  (cytosol)
   Genes: ial:IALB_1070

6. 1-pyrroline-5-carboxylate reductase (rxn38909_c), EC 1.5.1.2
   L-Proline + NADP <-> NADPH + 2 H+ + 1-Pyrroline-5-carboxylate  (cytosol)
   Genes: ped:ING2D1G_0021 or tphg:FUT81_06700

7. 1-pyrroline-5-carboxylate reductase (rxn38910_c), EC 1.5.1.2
   NAD + L-Proline <-> NADH + 2 H+ + 1-Pyrroline-5-carboxylate  (cytosol)
   Genes: ped:ING2D1G_0021 or tphg:FUT81_06700

8. HPROa (rxn30397_c), EC 1.5.1.2
   trans-4-Hydroxy-L-proline + NAD <-> 3-Hydroxy-L-1-pyrroline-5-carboxylate + NADH + 2 H+  (cytosol)
   Genes: ped:ING2D1G_0021 or tphg:FUT81_06700

9. L-hydroxyproline dehydrogenase (NADP) (rxn30398_c), EC 1.5.1.2
   NADP + trans-4-Hydroxy-L-proline <-> NADPH + 2 H+ + 3-Hydroxy-L-1-pyrroline-5-carboxylate  (cytosol)
   Genes: ped:ING2D1G_0021 or tphg:FUT81_06700

10. Acetyl-Coa:Putrescine N-Acetyltransferase (rxn00855_c), EC 2.3.1.57
   Putrescine + Acetyl-CoA -> N-Acetylputrescine + CoA + H+  (cytosol)
   Genes: cad:Curi_c28520

11. N-acetyl-L-citrulline amidohydrolase (rxn28377_c), EC 3.5.1.16
   N-Acetyl-L-citrulline + H2O <-> Citrulline + Acetate  (cytosol)
   Genes: tga:TGAM_1577

12. 2-N-acetyl-L-ornithine amidohydrolase (rxn30596_c), EC 3.5.1.14, 3.5.1.16
   N-Acetylornithine + H2O <-> Ornithine + Acetate  (cytosol)
   Genes: tga:TGAM_1577

13. Carbamoyl-phosphate:L-ornithine carbamoyltransferase (rxn28051_c), EC 2.1.3.3
   Ornithine + Carbamoylphosphate -> Phosphate + H+ + Citrulline  (cytosol)
   Genes: rgn:RGna_12855 or ped:ING2D1G_0946

14. Creatinine amidohydrolase (rxn01374_c), EC 3.5.2.10
   Creatinine + H2O <-> Creatine  (cytosol)
   Genes: bprs:CK3_00570

15. Urea-1-carboxylate amidohydrolase (rxn00002_c), EC 3.5.1.54
   Allophanate + H2O + 3 H+ -> 2 CO2 + 2 NH3  (cytosol)
   Genes: ndp:E2C04_14660

16. ARGININE-DEIMINASE-RXN (rxn33448_c), EC 3.5.3.6
   H2O + L-Arginine -> NH3 + Citrulline  (cytosol)
   Genes: ped:ING2D1G_0947

17. N4-Acetylaminobutanal:NAD+ oxidoreductase (rxn33696_c), EC 1.2.1.3
   N4-Acetylaminobutanal + H2O + NAD <-> 4-Acetamidobutanoate + NADH + 2 H+  (cytosol)
   Genes: ctc:CTC_02523

18. 4-Aminobutyraldehyde:NAD+ oxidoreductase (rxn33132_c), EC 1.2.1.3
   4-Aminobutanal + H2O + NADP <-> NADPH + 2 H+ + GABA  (cytosol)
   Genes: ctc:CTC_02523

19. 1-pyrroline dehydrogenase (rxn30209_c), EC 1.2.1.-, 1.2.1.19, 1.2.1.3
   H2O + NAD + 4-Aminobutanal <-> NADH + 2 H+ + GABA  (cytosol)
   Genes: ctc:CTC_02523

Genes: tphg:FUT81_04195, pjd:Pjdr2_0528, ped:ING2D1G_0115, paea:R70723_07540, paee:R70331_07235, lagg:B0E33_10030, ade:Adeh_1022, ial:IALB_1070, ped:ING2D1G_0021, tphg:FUT81_06700, cad:Curi_c28520, tga:TGAM_1577, bprs:CK3_00570, txy:Thexy_1256, ped:ING2D1G_0033, ndp:E2C04_14660, rgn:RGna_12855, ped:ING2D1G_0946, ped:ING2D1G_0947, ctc:CTC_02523